One subsystem of The Consensus Genome-Scale Metabolic Model of Yeast (hongzhonglu/digital_cell_course), a genome-scale metabolic model of Saccharomyces cerevisiae S288C: 10 reactions and 6 genes.

reaction | equation | compartment | EC | gene rule | PMID
thiamin diphosphatase | 2 H2O + TDP -> H+ + 2 phosphate + thiamine | extracellular | 3.1.3.2 | PHO3 [YBR092C] | -
thiamin phosphatase | H2O + TMP -> phosphate + thiamine | extracellular | 3.1.3.2 | PHO3 [YBR092C] | -
4-amino-5-hydroxymethyl-2-methylpyrimidine synthetase | 5'-phosphoribosyl-5-aminoimidazole -> 4-amino-5-hydroxymethyl-2-methylpyrimidine + glycolaldehyde + H+ + phosphate | cytoplasm | - | THI5 [YFL058W] | -
hydroxymethylpyrimidine kinase (ATP) | 4-amino-5-hydroxymethyl-2-methylpyrimidine + ATP -> 4-amino-2-methyl-5-phosphomethylpyrimidine + ADP + H+ | cytoplasm | 2.7.1.49, 2.7.4.7 | THI20 [YOL055C] or THI21 [YPL258C] or THI22 [YPR121W] | -
phosphomethylpyrimidine kinase | 4-amino-2-methyl-5-phosphomethylpyrimidine + ATP -> 4-amino-2-methyl-5-diphosphomethylpyrimidine + ADP | cytoplasm | 2.7.1.49, 2.7.4.7 | THI20 [YOL055C] or THI21 [YPL258C] or THI22 [YPR121W] | 10383756
thiamine-phosphate diphosphorylase | 4-amino-2-methyl-5-diphosphomethylpyrimidine + 4-methyl-5-(2-phosphonooxyethyl)thiazole + H+ -> diphosphate + TMP | cytoplasm | 2.5.1.3, 2.7.1.50 | THI6 [YPL214C] | -
thiamine-phosphate kinase | ATP + TMP -> ADP + TDP | cytoplasm | - | - | -
thiaminase | H2O + thiamine -> 4-amino-5-hydroxymethyl-2-methylpyrimidine + 5-(2-hydroxyethyl)-4-methylthiazole + H+ | cytoplasm | - | - | -
thiazole phosphate synthesis (ribose 5-phosphate) | H+ + L-cysteine + L-glycine + O-acetyl-L-homoserine + ribose-5-phosphate -> 4-methyl-5-(2-phosphonooxyethyl)thiazole + acetate + ammonium + CO2 + gamma-aminobutyrate + 3 H2O + pyruvate | cytoplasm | - | - | -
thiazole phosphate synthesis (xylulose 5-phosphate) | D-xylulose 5-phosphate + H+ + L-cysteine + L-glycine + O-acetyl-L-homoserine -> 4-methyl-5-(2-phosphonooxyethyl)thiazole + acetate + ammonium + CO2 + gamma-aminobutyrate + 3 H2O + pyruvate | cytoplasm | - | - | -

Subsystem: Thiamine metabolism